Biosynthesis of secondary metabolites - Microvirga ossetica (part 1 of 3)
KEGG pathway moc01110
Organism: Microvirga ossetica (Prokaryotes > Bacteria > Alphaproteobacteria > Microvirga)
Derived from the reference map by orthology, which does not show that the pathway is active here.
Class: Pathway map

## Valine/isoleucine biosynthesis, pyruvate => valine / 2-oxobutanoate => isoleucine (module M00019, complete in this genome)
1. Pyruvate <=> (S)-2-Acetolactate. (S)-2-Acetolactate + CO2 <=> 2 Pyruvate (R00226, EC 2.2.1.6). Catalysed by acetolactate synthase I/II/III large subunit: BB934_08715, BB934_10690, BB934_19350, BB934_23690, BB934_30820; acetolactate synthase I/III small subunit: BB934_19360.
2. (S)-2-Acetolactate <=> 3-Hydroxy-3-methyl-2-oxobutanoic acid (R05071, EC 1.1.1.86). Catalysed by ketol-acid reductoisomerase: BB934_19375.
3. 3-Hydroxy-3-methyl-2-oxobutanoic acid <=> (R)-2,3-Dihydroxy-3-methylbutanoate. (R)-2,3-Dihydroxy-3-methylbutanoate + NADP+ <=> 3-Hydroxy-3-methyl-2-oxobutanoic acid + NADPH + H+ (R04440, EC 1.1.1.86). Catalysed by ketol-acid reductoisomerase: BB934_19375.
Alternative to steps 2-3: (S)-2-Acetolactate => (R)-2,3-Dihydroxy-3-methylbutanoate. (R)-2,3-Dihydroxy-3-methylbutanoate + NADP+ <=> (S)-2-Acetolactate + NADPH + H+ (R04439, EC 1.1.1.86). Catalysed by ketol-acid reductoisomerase: BB934_19375.
4. (R)-2,3-Dihydroxy-3-methylbutanoate <=> 3-Methyl-2-oxobutanoic acid. (R)-2,3-Dihydroxy-3-methylbutanoate <=> 3-Methyl-2-oxobutanoic acid + H2O (R04441, EC 4.2.1.9). Catalysed by dihydroxy-acid dehydratase: BB934_06545, BB934_21260.
5. 3-Methyl-2-oxobutanoic acid <=> L-Valine. L-Valine + 2-Oxoglutarate <=> 3-Methyl-2-oxobutanoic acid + L-Glutamate (R01214, EC 2.6.1.42). Catalysed by branched-chain amino acid aminotransferase: BB934_04800, BB934_18320.
6. New starting compound: 2-Oxobutanoate <=> (S)-2-Aceto-2-hydroxybutanoate. Pyruvate + 2-Oxobutanoate <=> (S)-2-Aceto-2-hydroxybutanoate + CO2 (R08648, EC 2.2.1.6). Catalysed by acetolactate synthase I/II/III large subunit: BB934_08715, BB934_10690, BB934_19350, BB934_23690, BB934_30820; acetolactate synthase I/III small subunit: BB934_19360.
7. (S)-2-Aceto-2-hydroxybutanoate <=> (R)-3-Hydroxy-3-methyl-2-oxopentanoate (R05069, EC 1.1.1.86). Catalysed by ketol-acid reductoisomerase: BB934_19375.
8. (R)-3-Hydroxy-3-methyl-2-oxopentanoate <=> (R)-2,3-Dihydroxy-3-methylpentanoate. (R)-2,3-Dihydroxy-3-methylpentanoate + NADP+ <=> (R)-3-Hydroxy-3-methyl-2-oxopentanoate + NADPH + H+ (R05068, EC 1.1.1.86). Catalysed by ketol-acid reductoisomerase: BB934_19375.
9. (R)-2,3-Dihydroxy-3-methylpentanoate <=> (S)-3-Methyl-2-oxopentanoic acid. (R)-2,3-Dihydroxy-3-methylpentanoate <=> (S)-3-Methyl-2-oxopentanoic acid + H2O (R05070, EC 4.2.1.9). Catalysed by dihydroxy-acid dehydratase: BB934_06545, BB934_21260.
10. (S)-3-Methyl-2-oxopentanoic acid <=> L-Isoleucine. L-Isoleucine + 2-Oxoglutarate <=> (S)-3-Methyl-2-oxopentanoic acid + L-Glutamate (R02199, EC 2.6.1.42). Catalysed by branched-chain amino acid aminotransferase: BB934_04800, BB934_18320.

## Histidine biosynthesis, PRPP => histidine (module M00026, complete in this genome)
1. 5-Phospho-alpha-D-ribose 1-diphosphate <=> 1-(5-Phospho-D-ribosyl)-ATP. 1-(5-Phospho-D-ribosyl)-ATP + Diphosphate <=> ATP + 5-Phospho-alpha-D-ribose 1-diphosphate (R01071, EC 2.4.2.17). Catalysed by ATP phosphoribosyltransferase: BB934_06760; ATP phosphoribosyltransferase regulatory subunit: BB934_06755.
2. 1-(5-Phospho-D-ribosyl)-ATP <=> Phosphoribosyl-AMP. 1-(5-Phospho-D-ribosyl)-ATP + H2O <=> Phosphoribosyl-AMP + Diphosphate (R04035, EC 3.6.1.31). Catalysed by phosphoribosyl-ATP pyrophosphohydrolase: BB934_12715.
3. Phosphoribosyl-AMP <=> 5-(5-Phospho-D-ribosylaminoformimino)-1-(5-phosphoribosyl)-imidazole-4-carboxamide. Phosphoribosyl-AMP + H2O <=> 5-(5-Phospho-D-ribosylaminoformimino)-1-(5-phosphoribosyl)-imidazole-4-carboxamide (R04037, EC 3.5.4.19). Catalysed by phosphoribosyl-AMP cyclohydrolase: BB934_20690.
4. 5-(5-Phospho-D-ribosylaminoformimino)-1-(5-phosphoribosyl)-imidazole-4-carboxamide <=> N-(5'-Phospho-D-1'-ribulosylformimino)-5-amino-1-(5''-phospho-D-ribosyl)-4-imidazolecarboxamide (R04640, EC 5.3.1.16). Catalysed by phosphoribosylformimino-5-aminoimidazole carboxamide ribotide isomerase: BB934_12700.
5. N-(5'-Phospho-D-1'-ribulosylformimino)-5-amino-1-(5''-phospho-D-ribosyl)-4-imidazolecarboxamide <=> D-erythro-1-(Imidazol-4-yl)glycerol 3-phosphate. N-(5'-Phospho-D-1'-ribulosylformimino)-5-amino-1-(5''-phospho-D-ribosyl)-4-imidazolecarboxamide + L-Glutamine <=> D-erythro-1-(Imidazol-4-yl)glycerol 3-phosphate + 1-(5'-Phosphoribosyl)-5-amino-4-imidazolecarboxamide + L-Glutamate (R04558, EC 4.3.2.10). Catalysed by imidazole glycerol-phosphate synthase subunit HisF: BB934_12705; imidazole glycerol-phosphate synthase subunit HisH: BB934_12695.
6. D-erythro-1-(Imidazol-4-yl)glycerol 3-phosphate <=> 3-(Imidazol-4-yl)-2-oxopropyl phosphate. D-erythro-1-(Imidazol-4-yl)glycerol 3-phosphate <=> 3-(Imidazol-4-yl)-2-oxopropyl phosphate + H2O (R03457, EC 4.2.1.19). Catalysed by imidazoleglycerol-phosphate dehydratase: BB934_12685.
7. 3-(Imidazol-4-yl)-2-oxopropyl phosphate <=> L-Histidinol phosphate. L-Histidinol phosphate + 2-Oxoglutarate <=> 3-(Imidazol-4-yl)-2-oxopropyl phosphate + L-Glutamate (R03243, EC 2.6.1.9). Catalysed by histidinol-phosphate aminotransferase: BB934_14515.
8. L-Histidinol phosphate <=> L-Histidinol. L-Histidinol phosphate + H2O <=> L-Histidinol + Orthophosphate (R03013, EC 3.1.3.15). Catalysed by histidinol-phosphatase: BB934_09060.
9. L-Histidinol <=> L-Histidinal. L-Histidinol + NAD+ <=> L-Histidinal + NADH + H+ (R03012, EC 1.1.1.23). Catalysed by histidinol dehydrogenase: BB934_07140.
10. L-Histidinal <=> L-Histidine. L-Histidinal + H2O + NAD+ <=> L-Histidine + NADH + H+ (R01163, EC 1.1.1.23). Catalysed by histidinol dehydrogenase: BB934_07140.

## Tryptophan biosynthesis, chorismate => tryptophan (module M00023, complete in this genome)
1. Chorismate <=> Anthranilate. Chorismate + Ammonia <=> Anthranilate + Pyruvate + H2O (R00985, EC 4.1.3.27). Catalysed by anthranilate synthase component I: BB934_27270; anthranilate synthase component II: BB934_27265. Alternatively: Chorismate + L-Glutamine <=> Anthranilate + Pyruvate + L-Glutamate (R00986, EC 4.1.3.27). Catalysed by anthranilate synthase component I: BB934_27270; anthranilate synthase component II: BB934_27265.
2. Anthranilate <=> N-(5-Phospho-D-ribosyl)anthranilate. N-(5-Phospho-D-ribosyl)anthranilate + Diphosphate <=> Anthranilate + 5-Phospho-alpha-D-ribose 1-diphosphate (R01073, EC 2.4.2.18). Catalysed by anthranilate phosphoribosyltransferase: BB934_27260.
3. N-(5-Phospho-D-ribosyl)anthranilate <=> 1-(2-Carboxyphenylamino)-1-deoxy-D-ribulose 5-phosphate (R03509, EC 5.3.1.24). Catalysed by phosphoribosylanthranilate isomerase: BB934_11360.
4. 1-(2-Carboxyphenylamino)-1-deoxy-D-ribulose 5-phosphate <=> Indoleglycerol phosphate. 1-(2-Carboxyphenylamino)-1-deoxy-D-ribulose 5-phosphate <=> Indoleglycerol phosphate + CO2 + H2O (R03508, EC 4.1.1.48). Catalysed by indole-3-glycerol phosphate synthase: BB934_27255.
5. Indoleglycerol phosphate <=> L-Tryptophan. L-Serine + Indoleglycerol phosphate <=> L-Tryptophan + D-Glyceraldehyde 3-phosphate + H2O (R02722, EC 4.2.1.20). Catalysed by tryptophan synthase alpha chain: BB934_11350; tryptophan synthase beta chain: BB934_11355.

## Glyoxylate cycle (module M00012, complete in this genome)
1. Acetyl-CoA + Oxaloacetate <=> Citrate. Citrate + CoA <=> Acetyl-CoA + H2O + Oxaloacetate (R00351, EC 2.3.3.1). Catalysed by citrate synthase: BB934_05590, BB934_05595, BB934_27220, BB934_36750.
2. Citrate <=> cis-Aconitate. Citrate <=> cis-Aconitate + H2O (R01325, EC 4.2.1.3). Catalysed by aconitate hydratase: BB934_12995, BB934_16680.
3. cis-Aconitate <=> Isocitrate. Isocitrate <=> cis-Aconitate + H2O (R01900, EC 4.2.1.3). Catalysed by aconitate hydratase: BB934_12995, BB934_16680.
4. Isocitrate <=> Glyoxylate. Isocitrate <=> Succinate + Glyoxylate (R00479, EC 4.1.3.1). Catalysed by isocitrate/methylisocitrate lyase: BB934_16810.
5. Acetyl-CoA + Glyoxylate <=> (S)-Malate. (S)-Malate + CoA <=> Acetyl-CoA + H2O + Glyoxylate (R00472, EC 2.3.3.9). Catalysed by malate synthase: BB934_17225.
6. (S)-Malate <=> Oxaloacetate. (S)-Malate + NAD+ <=> Oxaloacetate + NADH + H+ (R00342, EC 1.1.1.37). Catalysed by malate dehydrogenase: BB934_14045.

## Threonine biosynthesis, aspartate => homoserine => threonine (module M00018, complete in this genome)
1. L-Aspartate <=> 4-Phospho-L-aspartate. ATP + L-Aspartate <=> ADP + 4-Phospho-L-aspartate (R00480, EC 2.7.2.4). Catalysed by aspartate kinase: BB934_14695.
2. 4-Phospho-L-aspartate <=> L-Aspartate 4-semialdehyde. L-Aspartate 4-semialdehyde + Orthophosphate + NADP+ <=> 4-Phospho-L-aspartate + NADPH + H+ (R02291, EC 1.2.1.11). Catalysed by aspartate-semialdehyde dehydrogenase: BB934_13250.
3. L-Aspartate 4-semialdehyde <=> L-Homoserine. L-Homoserine + NAD+ <=> L-Aspartate 4-semialdehyde + NADH + H+ (R01773, EC 1.1.1.3). Catalysed by homoserine dehydrogenase: BB934_01245. Alternatively: L-Homoserine + NADP+ <=> L-Aspartate 4-semialdehyde + NADPH + H+ (R01775, EC 1.1.1.3). Catalysed by homoserine dehydrogenase: BB934_01245.
4. L-Homoserine <=> O-Phospho-L-homoserine. ATP + L-Homoserine <=> ADP + O-Phospho-L-homoserine (R01771, EC 2.7.1.39). Catalysed by homoserine kinase type II: BB934_06080.
5. O-Phospho-L-homoserine <=> L-Threonine. O-Phospho-L-homoserine + H2O <=> L-Threonine + Orthophosphate (R01466, EC 4.2.3.1). Catalysed by threonine synthase: BB934_06045, BB934_30645.

## Lycopene biosynthesis, geranylgeranyl-PP => lycopene (module M00097, complete in this genome)
1. Geranylgeranyl diphosphate <=> Prephytoene diphosphate. 2 Geranylgeranyl diphosphate <=> Diphosphate + Prephytoene diphosphate (R02065, EC 2.5.1.32). Catalysed by 15-cis-phytoene synthase: BB934_23515.
2. Prephytoene diphosphate <=> 15-cis-Phytoene. Prephytoene diphosphate <=> Diphosphate + 15-cis-Phytoene (R04218, EC 2.5.1.32). Catalysed by 15-cis-phytoene synthase: BB934_23515.
3. 15-cis-Phytoene <=> 15,9'-dicis-Phytofluene. Reaction R09653. No gene is listed for this step.
4. 15,9'-dicis-Phytofluene <=> 9,15,9'-tricis-zeta-Carotene. Reaction R09654. No gene is listed for this step.
5. 9,15,9'-tricis-zeta-Carotene <=> 9,9'-dicis-zeta-Carotene. Reaction R09655. No gene is listed for this step.
6. 9,9'-dicis-zeta-Carotene <=> 7,9,9'-tricis-Neurosporene. Reaction R09656. No gene is listed for this step.
7. 7,9,9'-tricis-Neurosporene <=> 7,9,7',9'-tetracis-Lycopene. Reaction R09658. No gene is listed for this step.
8. 7,9,7',9'-tetracis-Lycopene <=> Lycopene. Reaction R07512. No gene is listed for this step.
9. From the product of step 2: 15-cis-Phytoene <=> all-trans-Phytofluene. 15-cis-Phytoene + Acceptor <=> all-trans-Phytofluene + Reduced acceptor (R09692, EC 1.3.99.28, 1.3.99.29, 1.3.99.31). Catalysed by phytoene desaturase: BB934_38285.
10. all-trans-Phytofluene <=> all-trans-zeta-Carotene. all-trans-Phytofluene + Acceptor <=> all-trans-zeta-Carotene + Reduced acceptor (R04787, EC 1.3.99.28, 1.3.99.29, 1.3.99.31). Catalysed by phytoene desaturase: BB934_38285.
11. all-trans-zeta-Carotene <=> all-trans-Neurosporene. all-trans-zeta-Carotene + Reduced acceptor + Oxygen <=> all-trans-Neurosporene + 2 H2O + Acceptor (R04798, EC 1.3.99.26, 1.3.99.28, 1.3.99.31). Catalysed by phytoene desaturase: BB934_38285.
12. all-trans-Neurosporene <=> Lycopene. all-trans-Neurosporene + Reduced acceptor + Oxygen <=> Lycopene + Acceptor + 2 H2O (R04800, EC 1.3.99.26, 1.3.99.31). Catalysed by phytoene desaturase: BB934_38285.

## Trehalose biosynthesis, D-glucose-1P => trehalose (module M00565, complete in this genome)
1. D-Glucose 1-phosphate <=> ADP-glucose. ATP + D-Glucose 1-phosphate <=> Diphosphate + ADP-glucose (R00948, EC 2.7.7.27). Catalysed by glucose-1-phosphate adenylyltransferase: BB934_19865, BB934_43580.
2. ADP-glucose <=> Amylose. ADP-glucose + Amylose <=> ADP + Amylose (R02421, EC 2.4.1.21). Catalysed by starch synthase: BB934_19870, BB934_19895.
3. Amylose <=> Starch (R02110, EC 2.4.1.18). Catalysed by 1,4-alpha-glucan branching enzyme: BB934_19880.
4. Starch <=> Maltodextrin. Starch + n H2O <=> (n+1) Maltodextrin (R11261, EC 3.2.1.68). Catalysed by isoamylase: BB934_19875, BB934_43020.
5. Maltodextrin <=> 1-alpha-D-[(1->4)-alpha-D-Glucosyl](n-1)-alpha-D-glucopyranoside. Reaction R01824. No gene is listed for this step.
6. 1-alpha-D-[(1->4)-alpha-D-Glucosyl](n-1)-alpha-D-glucopyranoside <=> alpha,alpha-Trehalose. 1-alpha-D-[(1->4)-alpha-D-Glucosyl](n-1)-alpha-D-glucopyranoside + H2O <=> alpha,alpha-Trehalose + Maltodextrin (R11256, EC 3.2.1.141). Catalysed by maltooligosyltrehalose trehalohydrolase: BB934_19890.

## Leucine biosynthesis, 2-oxoisovalerate => 2-oxoisocaproate (module M00432, complete in this genome)
1. 3-Methyl-2-oxobutanoic acid + Acetyl-CoA <=> alpha-Isopropylmalate. alpha-Isopropylmalate + CoA <=> Acetyl-CoA + 3-Methyl-2-oxobutanoic acid + H2O (R01213, EC 2.3.3.13). Catalysed by 2-isopropylmalate synthase: BB934_04080, BB934_19435.
2. alpha-Isopropylmalate <=> (2R,3S)-3-Isopropylmalate. alpha-Isopropylmalate <=> 2-Isopropylmaleate + H2O (R03968, EC 4.2.1.33). Catalysed by 3-isopropylmalate/(R)-2-methylmalate dehydratase large subunit: BB934_13150; 3-isopropylmalate/(R)-2-methylmalate dehydratase small subunit: BB934_13185. Then: (2R,3S)-3-Isopropylmalate <=> 2-Isopropylmaleate + H2O (R04001, EC 4.2.1.33). Catalysed by 3-isopropylmalate/(R)-2-methylmalate dehydratase large subunit: BB934_13150; 3-isopropylmalate/(R)-2-methylmalate dehydratase small subunit: BB934_13185.
3. (2R,3S)-3-Isopropylmalate => 4-Methyl-2-oxopentanoate. (2R,3S)-3-Isopropylmalate + NAD+ <=> (2S)-2-Isopropyl-3-oxosuccinate + NADH + H+ (R04426, EC 1.1.1.85). Catalysed by 3-isopropylmalate dehydrogenase: BB934_13225. Then: 4-Methyl-2-oxopentanoate + CO2 <=> (2S)-2-Isopropyl-3-oxosuccinate (R01652). Non-enzymatic.

## dTDP-L-Rha biosynthesis, Glc-1P => dTDP-L-Rha (module M00793, complete in this genome)
1. D-Glucose 1-phosphate <=> dTDP-glucose. dTTP + D-Glucose 1-phosphate <=> Diphosphate + dTDP-glucose (R02328, EC 2.7.7.24). Catalysed by glucose-1-phosphate thymidylyltransferase: BB934_05290, BB934_15970.
2. dTDP-glucose <=> dTDP-4-oxo-6-deoxy-D-glucose. dTDP-glucose <=> dTDP-4-oxo-6-deoxy-D-glucose + H2O (R06513, EC 4.2.1.46). Catalysed by dTDP-glucose 4,6-dehydratase: BB934_05300, BB934_15960.
3. dTDP-4-oxo-6-deoxy-D-glucose <=> dTDP-4-dehydro-beta-L-rhamnose (R06514, EC 5.1.3.13). Catalysed by dTDP-4-dehydrorhamnose 3,5-epimerase: BB934_05295, BB934_15955.
4. dTDP-4-dehydro-beta-L-rhamnose <=> dTDP-L-rhamnose. dTDP-L-rhamnose + NADP+ <=> dTDP-4-dehydro-beta-L-rhamnose + NADPH + H+ (R02777, EC 1.1.1.133). Catalysed by dTDP-4-dehydrorhamnose reductase: BB934_08065, BB934_15965.

## Cysteine biosynthesis, serine => cysteine (module M00021, complete in this genome)
1. L-Serine <=> O-Acetyl-L-serine. L-Serine + Acetyl-CoA <=> O-Acetyl-L-serine + CoA (R00586, EC 2.3.1.30). Catalysed by serine O-acetyltransferase: BB934_20650.
2. O-Acetyl-L-serine + Hydrogen sulfide <=> L-Cysteine. O-Acetyl-L-serine + Hydrogen sulfide <=> L-Cysteine + Acetate (R00897, EC 2.5.1.47). Catalysed by cysteine synthase: BB934_11035, BB934_11435, BB934_21125.

## Riboflavin biosynthesis, plants and bacteria, GTP => riboflavin/FMN/FAD (module M00125, partly present)
1. GTP <=> 2,5-Diamino-6-(5-phospho-D-ribosylamino)pyrimidin-4(3H)-one. GTP + 4 H2O <=> Formate + 2,5-Diamino-6-(5-phospho-D-ribosylamino)pyrimidin-4(3H)-one + 2 Orthophosphate (R00425, EC 3.5.4.25). Catalysed by GTP cyclohydrolase II: BB934_10750; 3,4-dihydroxy 2-butanone 4-phosphate synthase / GTP cyclohydrolase II: BB934_05520.
2. 2,5-Diamino-6-(5-phospho-D-ribosylamino)pyrimidin-4(3H)-one <=> 5-Amino-6-(5'-phosphoribosylamino)uracil. 2,5-Diamino-6-(5-phospho-D-ribosylamino)pyrimidin-4(3H)-one + H2O <=> 5-Amino-6-(5'-phosphoribosylamino)uracil + Ammonia (R03459, EC 3.5.4.26). Catalysed by diaminohydroxyphosphoribosylaminopyrimidine deaminase / 5-amino-6-(5-phosphoribosylamino)uracil reductase: BB934_26950.
3. 5-Amino-6-(5'-phosphoribosylamino)uracil <=> 5-Amino-6-(5'-phospho-D-ribitylamino)uracil. 5-Amino-6-(5'-phospho-D-ribitylamino)uracil + NADP+ <=> 5-Amino-6-(5'-phosphoribosylamino)uracil + NADPH + H+ (R03458, EC 1.1.1.193). Catalysed by diaminohydroxyphosphoribosylaminopyrimidine deaminase / 5-amino-6-(5-phosphoribosylamino)uracil reductase: BB934_26950.
4. 5-Amino-6-(5'-phospho-D-ribitylamino)uracil <=> 5-Amino-6-(1-D-ribitylamino)uracil. Reaction R07280. No gene is listed for this step.
5. New starting compound: D-Ribulose 5-phosphate <=> L-3,4-Dihydroxybutan-2-one 4-phosphate. D-Ribulose 5-phosphate <=> L-3,4-Dihydroxybutan-2-one 4-phosphate + Formate (R07281, EC 4.1.99.12). Catalysed by 3,4-dihydroxy 2-butanone 4-phosphate synthase / GTP cyclohydrolase II: BB934_05520.
6. 5-Amino-6-(1-D-ribitylamino)uracil + L-3,4-Dihydroxybutan-2-one 4-phosphate <=> 6,7-Dimethyl-8-(D-ribityl)lumazine. 5-Amino-6-(1-D-ribitylamino)uracil + L-3,4-Dihydroxybutan-2-one 4-phosphate <=> 6,7-Dimethyl-8-(D-ribityl)lumazine + 2 H2O + Orthophosphate (R04457, EC 2.5.1.78). Catalysed by 6,7-dimethyl-8-ribityllumazine synthase: BB934_26960.
7. 6,7-Dimethyl-8-(D-ribityl)lumazine <=> Riboflavin. 2 6,7-Dimethyl-8-(D-ribityl)lumazine <=> Riboflavin + 5-Amino-6-(1-D-ribitylamino)uracil (R00066, EC 2.5.1.9). Catalysed by riboflavin synthase: BB934_26955.
8. Riboflavin <=> FMN. ATP + Riboflavin <=> ADP + FMN (R00549, EC 2.7.1.26). Catalysed by riboflavin kinase / FMN adenylyltransferase: BB934_06720.
9. FMN <=> FAD. ATP + FMN <=> Diphosphate + FAD (R00161, EC 2.7.7.2). Catalysed by riboflavin kinase / FMN adenylyltransferase: BB934_06720.

## C5 isoprenoid biosynthesis, non-mevalonate pathway (module M00096, partly present)
1. D-Glyceraldehyde 3-phosphate + Pyruvate <=> 1-Deoxy-D-xylulose 5-phosphate. Pyruvate + D-Glyceraldehyde 3-phosphate <=> 1-Deoxy-D-xylulose 5-phosphate + CO2 (R05636, EC 2.2.1.7). Catalysed by 1-deoxy-D-xylulose-5-phosphate synthase: BB934_05670.
2. 1-Deoxy-D-xylulose 5-phosphate <=> 2-C-Methyl-D-erythritol 4-phosphate. 2-C-Methyl-D-erythritol 4-phosphate + NADP+ <=> 1-Deoxy-D-xylulose 5-phosphate + NADPH + H+ (R05688, EC 1.1.1.267). Catalysed by 1-deoxy-D-xylulose-5-phosphate reductoisomerase: BB934_27180.
3. 2-C-Methyl-D-erythritol 4-phosphate <=> 4-(Cytidine 5'-diphospho)-2-C-methyl-D-erythritol. 2-C-Methyl-D-erythritol 4-phosphate + CTP <=> 4-(Cytidine 5'-diphospho)-2-C-methyl-D-erythritol + Diphosphate (R05633, EC 2.7.7.60). Catalysed by 2-C-methyl-D-erythritol 4-phosphate cytidylyltransferase / 2-C-methyl-D-erythritol 2,4-cyclodiphosphate synthase: ispDF (BB934_27390).
4. 4-(Cytidine 5'-diphospho)-2-C-methyl-D-erythritol <=> 2-Phospho-4-(cytidine 5'-diphospho)-2-C-methyl-D-erythritol. 4-(Cytidine 5'-diphospho)-2-C-methyl-D-erythritol + ATP <=> 2-Phospho-4-(cytidine 5'-diphospho)-2-C-methyl-D-erythritol + ADP (R05634, EC 2.7.1.148). Catalysed by 4-diphosphocytidyl-2-C-methyl-D-erythritol kinase: BB934_05835.
5. 2-Phospho-4-(cytidine 5'-diphospho)-2-C-methyl-D-erythritol <=> 2-C-Methyl-D-erythritol 2,4-cyclodiphosphate. 2-Phospho-4-(cytidine 5'-diphospho)-2-C-methyl-D-erythritol <=> 2-C-Methyl-D-erythritol 2,4-cyclodiphosphate + CMP (R05637, EC 4.6.1.12). Catalysed by 2-C-methyl-D-erythritol 4-phosphate cytidylyltransferase / 2-C-methyl-D-erythritol 2,4-cyclodiphosphate synthase: ispDF.
6. 2-C-Methyl-D-erythritol 2,4-cyclodiphosphate <=> 1-Hydroxy-2-methyl-2-butenyl 4-diphosphate. 2-C-Methyl-D-erythritol 2,4-cyclodiphosphate + 2 Reduced ferredoxin <=> 1-Hydroxy-2-methyl-2-butenyl 4-diphosphate + H2O + 2 Oxidized ferredoxin (R08689, EC 1.17.7.1). Catalysed by (E)-4-hydroxy-3-methylbut-2-enyl-diphosphate synthase: BB934_14945. Alternatively: 1-Hydroxy-2-methyl-2-butenyl 4-diphosphate + H2O + Oxidized flavodoxin <=> 2-C-Methyl-D-erythritol 2,4-cyclodiphosphate + Reduced flavodoxin (R10859, EC 1.17.7.3). Catalysed by (E)-4-hydroxy-3-methylbut-2-enyl-diphosphate synthase: BB934_14945.
7. 1-Hydroxy-2-methyl-2-butenyl 4-diphosphate <=> Isopentenyl diphosphate. 1-Hydroxy-2-methyl-2-butenyl 4-diphosphate + 2 Reduced ferredoxin + 2 H+ <=> Isopentenyl diphosphate + 2 Oxidized ferredoxin + H2O (R05884, EC 1.17.7.4). Catalysed by 4-hydroxy-3-methylbut-2-en-1-yl diphosphate reductase: BB934_06085, BB934_38320.
8. Isopentenyl diphosphate <=> Dimethylallyl diphosphate. Reaction R01123. No gene is listed for this step.

## Lysine biosynthesis, DAP aminotransferase pathway, aspartate => lysine (module M00527, partly present)
1. L-Aspartate <=> 4-Phospho-L-aspartate. Reaction R00480 (BB934_14695), as in step 1 of module M00018.
2. 4-Phospho-L-aspartate <=> L-Aspartate 4-semialdehyde. Reaction R02291 (BB934_13250), as in step 2 of module M00018.
3. L-Aspartate 4-semialdehyde <=> (2S,4S)-4-Hydroxy-2,3,4,5-tetrahydrodipicolinate. L-Aspartate 4-semialdehyde + Pyruvate <=> (2S,4S)-4-Hydroxy-2,3,4,5-tetrahydrodipicolinate + H2O (R10147, EC 4.3.3.7). Catalysed by 4-hydroxy-tetrahydrodipicolinate synthase: BB934_15160, BB934_16190, BB934_22615, BB934_24930, BB934_39915, BB934_40045, BB934_40675, BB934_42795.
4. (2S,4S)-4-Hydroxy-2,3,4,5-tetrahydrodipicolinate <=> 2,3,4,5-Tetrahydrodipicolinate. 2,3,4,5-Tetrahydrodipicolinate + NAD+ + H2O <=> (2S,4S)-4-Hydroxy-2,3,4,5-tetrahydrodipicolinate + NADH + H+ (R04198, EC 1.17.1.8). Catalysed by 4-hydroxy-tetrahydrodipicolinate reductase: BB934_10445, BB934_17065. Alternatively: 2,3,4,5-Tetrahydrodipicolinate + NADP+ + H2O <=> (2S,4S)-4-Hydroxy-2,3,4,5-tetrahydrodipicolinate + NADPH + H+ (R04199, EC 1.17.1.8). Catalysed by 4-hydroxy-tetrahydrodipicolinate reductase: BB934_10445, BB934_17065.
5. 2,3,4,5-Tetrahydrodipicolinate <=> LL-2,6-Diaminoheptanedioate. Reaction R07613. No gene is listed for this step.
6. LL-2,6-Diaminoheptanedioate <=> meso-2,6-Diaminoheptanedioate (R02735, EC 5.1.1.7). Catalysed by diaminopimelate epimerase: BB934_13085.
7. meso-2,6-Diaminoheptanedioate <=> L-Lysine. meso-2,6-Diaminoheptanedioate <=> L-Lysine + CO2 (R00451, EC 4.1.1.20). Catalysed by diaminopimelate decarboxylase: BB934_09440.

## Heme biosynthesis, plants and bacteria, glutamate => heme (module M00121, partly present)
1. L-Glutamate <=> L-Glutamyl-tRNA(Glu). tRNA(Glu) + L-Glutamate + ATP <=> L-Glutamyl-tRNA(Glu) + Diphosphate + AMP (R05578, EC 6.1.1.17). Catalysed by glutamyl-tRNA synthetase: BB934_04135, BB934_27225.
2. L-Glutamyl-tRNA(Glu) <=> (S)-4-Amino-5-oxopentanoate. Reaction R04109. No gene is listed for this step.
3. (S)-4-Amino-5-oxopentanoate <=> 5-Aminolevulinate. Reaction R02272. No gene is listed for this step.
4. 5-Aminolevulinate <=> Porphobilinogen. 2 5-Aminolevulinate <=> Porphobilinogen + 2 H2O (R00036, EC 4.2.1.24). Catalysed by porphobilinogen synthase: BB934_26920.
5. Porphobilinogen <=> Hydroxymethylbilane. 4 Porphobilinogen + H2O <=> Hydroxymethylbilane + 4 Ammonia (R00084, EC 2.5.1.61). Catalysed by hydroxymethylbilane synthase: BB934_13620.
6. Hydroxymethylbilane <=> Uroporphyrinogen III. Hydroxymethylbilane <=> Uroporphyrinogen III + H2O (R03165, EC 4.2.1.75). Catalysed by uroporphyrinogen-III synthase: BB934_13625, BB934_25260.
7. Uroporphyrinogen III <=> Coproporphyrinogen III. Uroporphyrinogen III <=> Coproporphyrinogen III + 4 CO2 (R03197, EC 4.1.1.37). Catalysed by uroporphyrinogen decarboxylase: BB934_12795.
8. Coproporphyrinogen III <=> Protoporphyrinogen IX. Coproporphyrinogen III + Oxygen <=> Protoporphyrinogen IX + 2 CO2 + 2 H2O (R03220, EC 1.3.3.3). Catalysed by coproporphyrinogen III oxidase: BB934_18080.
9. Protoporphyrinogen IX => Protoporphyrin. Protoporphyrinogen IX + 3 Acceptor <=> Protoporphyrin + 3 Reduced acceptor (R12605, EC 1.3.99.-). Catalysed by protoporphyrinogen IX oxidase: BB934_12800.
10. Protoporphyrin <=> Heme. Protoporphyrin + Fe2+ <=> Heme + 2 H+ (R00310, EC 4.98.1.1). Catalysed by protoporphyrin/coproporphyrin ferrochelatase: BB934_09120.

## Shikimate pathway, phosphoenolpyruvate + erythrose-4P => chorismate (module M00022, partly present)
1. Phosphoenolpyruvate + D-Erythrose 4-phosphate <=> 2-Dehydro-3-deoxy-D-arabino-heptonate 7-phosphate. Phosphoenolpyruvate + D-Erythrose 4-phosphate + H2O <=> 2-Dehydro-3-deoxy-D-arabino-heptonate 7-phosphate + Orthophosphate (R01826, EC 2.5.1.54). Catalysed by 3-deoxy-7-phosphoheptulonate synthase: BB934_04145.
2. 2-Dehydro-3-deoxy-D-arabino-heptonate 7-phosphate <=> 3-Dehydroquinate. Reaction R03083. No gene is listed for this step.
3. 3-Dehydroquinate <=> 3-Dehydroshikimate. 3-Dehydroquinate <=> 3-Dehydroshikimate + H2O (R03084, EC 4.2.1.10). Catalysed by 3-dehydroquinate dehydratase II: BB934_01675, BB934_22125, BB934_24970.
4. 3-Dehydroshikimate <=> Shikimate. Shikimate + NADP+ <=> 3-Dehydroshikimate + NADPH + H+ (R02413, EC 1.1.1.25). Catalysed by shikimate dehydrogenase: BB934_12780.
5. Shikimate <=> Shikimate 3-phosphate. ATP + Shikimate <=> ADP + Shikimate 3-phosphate (R02412, EC 2.7.1.71). Catalysed by shikimate kinase: BB934_14480.
6. Shikimate 3-phosphate <=> 5-O-(1-Carboxyvinyl)-3-phosphoshikimate. Phosphoenolpyruvate + Shikimate 3-phosphate <=> Orthophosphate + 5-O-(1-Carboxyvinyl)-3-phosphoshikimate (R03460, EC 2.5.1.19). Catalysed by 3-phosphoshikimate 1-carboxyvinyltransferase: BB934_17210.
7. 5-O-(1-Carboxyvinyl)-3-phosphoshikimate <=> Chorismate. 5-O-(1-Carboxyvinyl)-3-phosphoshikimate <=> Chorismate + Orthophosphate (R01714, EC 4.2.3.5). Catalysed by chorismate synthase: BB934_05525.

## Siroheme biosynthesis, glutamyl-tRNA => siroheme (module M00846, partly present)
1. L-Glutamyl-tRNA(Glu) <=> (S)-4-Amino-5-oxopentanoate. Reaction R04109. No gene is listed for this step.
2. (S)-4-Amino-5-oxopentanoate <=> 5-Aminolevulinate. Reaction R02272. No gene is listed for this step.
3. 5-Aminolevulinate <=> Porphobilinogen. Reaction R00036 (BB934_26920), as in step 4 of module M00121.
4. Porphobilinogen <=> Hydroxymethylbilane. Reaction R00084 (BB934_13620), as in step 5 of module M00121.
5. Hydroxymethylbilane <=> Uroporphyrinogen III. Reaction R03165 (BB934_13625, BB934_25260), as in step 6 of module M00121.
6. Uroporphyrinogen III <=> Precorrin 2. 2 S-Adenosyl-L-methionine + Uroporphyrinogen III <=> 2 S-Adenosyl-L-homocysteine + Precorrin 2 (R03194, EC 2.1.1.107). Catalysed by uroporphyrin-III C-methyltransferase / precorrin-2 dehydrogenase / sirohydrochlorin ferrochelatase: BB934_25255; uroporphyrin-III C-methyltransferase: BB934_22965.
7. Precorrin 2 <=> Sirohydrochlorin. Precorrin 2 + NAD+ <=> Sirohydrochlorin + NADH + H+ (R03947, EC 1.3.1.76). Catalysed by uroporphyrin-III C-methyltransferase / precorrin-2 dehydrogenase / sirohydrochlorin ferrochelatase: BB934_25255.
